A KEGG organism pathway
Organism: Pseudonocardia sp. HH130630-07 (Prokaryotes > Bacteria > Actinomycetota > Pseudonocardia)
Derived from the reference map by orthology, which does not show that the pathway is active here.
Only part of this genome's gene assignments is listed here.

Reaction sequence 1 (genes listed for only part of it)
1. GTP => 2,5-Diamino-6-(5-phospho-D-ribosylamino)pyrimidin-4(3H)-one. GTP + 4 H2O <=> Formate + 2,5-Diamino-6-(5-phospho-D-ribosylamino)pyrimidin-4(3H)-one + 2 Orthophosphate (R00425, EC 3.5.4.25). Catalysed by 3,4-dihydroxy 2-butanone 4-phosphate synthase / GTP cyclohydrolase II: AFB00_28050, AFB00_28235.
2. 2,5-Diamino-6-(5-phospho-D-ribosylamino)pyrimidin-4(3H)-one => 5-Amino-6-(5'-phosphoribosylamino)uracil. Reaction R03459.
3. 5-Amino-6-(5'-phosphoribosylamino)uracil => 5-Amino-6-(5'-phospho-D-ribitylamino)uracil. Reaction R03458.
4. 5-Amino-6-(5'-phospho-D-ribitylamino)uracil => 5-Amino-6-(1-D-ribitylamino)uracil. Reaction R07280.
5. New starting compound: D-Ribulose 5-phosphate => L-3,4-Dihydroxybutan-2-one 4-phosphate. D-Ribulose 5-phosphate <=> L-3,4-Dihydroxybutan-2-one 4-phosphate + Formate (R07281, EC 4.1.99.12). Catalysed by 3,4-dihydroxy 2-butanone 4-phosphate synthase / GTP cyclohydrolase II: AFB00_28050, AFB00_28235.
6. 5-Amino-6-(1-D-ribitylamino)uracil + L-3,4-Dihydroxybutan-2-one 4-phosphate => 6,7-Dimethyl-8-(D-ribityl)lumazine. 5-Amino-6-(1-D-ribitylamino)uracil + L-3,4-Dihydroxybutan-2-one 4-phosphate <=> 6,7-Dimethyl-8-(D-ribityl)lumazine + 2 H2O + Orthophosphate (R04457, EC 2.5.1.78). Catalysed by 6,7-dimethyl-8-ribityllumazine synthase: AFB00_28230.
7. 6,7-Dimethyl-8-(D-ribityl)lumazine => Riboflavin. 2 6,7-Dimethyl-8-(D-ribityl)lumazine <=> Riboflavin + 5-Amino-6-(1-D-ribitylamino)uracil (R00066, EC 2.5.1.9). Catalysed by riboflavin synthase: AFB00_28240.
8. Riboflavin => FMN. ATP + Riboflavin <=> ADP + FMN (R00549, EC 2.7.1.26). Catalysed by riboflavin kinase / FMN adenylyltransferase: AFB00_21200, AFB00_29320.
9. FMN => FAD. ATP + FMN <=> Diphosphate + FAD (R00161, EC 2.7.7.2). Catalysed by riboflavin kinase / FMN adenylyltransferase: AFB00_21200, AFB00_29320.

Further reactions
- FMN => Reduced FMN. Reduced FMN + NADP+ <=> FMN + NADPH + H+ (R05706, EC 1.5.1.38). Catalysed by FMN reductase: AFB00_22935.

The pathway described above: Riboflavin metabolism - Pseudonocardia sp. HH130630-07
KEGG pathway phh00740
Class: Metabolism > Metabolism of cofactors and vitamins
